One subsystem of KBase model GCF_000091305.1, a genome-scale metabolic model of Streptomyces scabiei 87.22: 6 reactions and 12 genes.
The model file names no subsystems; reactions are grouped by the subsystem or pathway that their identifiers have in BiGG, VMH, KEGG or MetaCyc, so a group may be only a fragment of its pathway.

- H2O + NAD + D-Erythrose4-phosphate -> NADH + 2 H+ + 4-Phosphoerythronate in the cytosol. D-erythrose 4-phosphate:NAD+ oxidoreductase (EC 1.2.1.72), encoded by SCAB_RS04985 and SCAB_RS02190 and SCAB_RS33325.
- H2O + O2 + Pyridoxamine phosphate -> NH3 + Pyridoxal phosphate + H2O2 in the cytosol. Pyridoxamine-5'-phosphate:oxygen oxidoreductase (deaminating) (EC 1.4.3.5), encoded by SCAB_RS24500 and SCAB_RS24700 and SCAB_RS31755.
- H2O + 4-(Phosphonooxy)-threonine -> Phosphate + 4-Hydroxy-L-threonine in the cytosol. O-Phospho-4-hydroxy-L-threonine phospho-lyase (adding water) (EC 4.2.3.1), encoded by SCAB_RS13735 and SCAB_RS24055 and SCAB_RS15050.
- L-Glutamine + Glyceraldehyde3-phosphate + D-Ribulose5-phosphate -> 3 H2O + Phosphate + Pyridoxal phosphate + L-Glutamate + H+ in the cytosol. Pyridoxal 5-phosphate synthase, encoded by SCAB_RS35855 or SCAB_RS35850.
- 2-Oxoglutarate + 4-(Phosphonooxy)-threonine <-> L-Glutamate + 2-Oxo-3-hydroxy-4-phosphobutanoate in the cytosol. O-Phospho-4-hydroxy-L-threonine:2-oxoglutarate aminotransferase (EC 2.6.1.52), encoded by SCAB_RS24395.
- O2 + Pyridoxine phosphate -> Pyridoxal phosphate + H2O2 in the cytosol. Pyridoxine 5-phosphate:oxygen oxidoreductase (deaminating) (EC 1.4.3.5), encoded by SCAB_RS31755 and SCAB_RS24500 and SCAB_RS24700.

Subsystem: Vitamin B6 metabolism